Histidine metabolism in Bacillus subtilis subsp. subtilis str. 168
Subsystem of TrL1_transposed_filled_constrained (YahyaFarooqi/AntiGEM), a genome-scale metabolic model of Bacillus subtilis subsp. subtilis str. 168. It holds 7 reactions and 6 genes.
The model file names no subsystems; reactions are grouped by the subsystem or pathway that their identifiers have in BiGG, VMH, KEGG or MetaCyc, so a group may be only a fragment of its pathway.

1. Allantoate amidinohydrolase  reversible, EC 3.5.3.4
   Allantoate + H2O → (-)-Ureidoglycolate + Urea  (cytosol) Closed in the default model.

2. Histidinol-phosphatase, EC 3.1.3.15
   H2O + L-Histidinol phosphate → L-Histidinol + Phosphate  (cytosol)
   Genes: hisK [BSU29620]

3. Histidinol dehydrogenase, EC 1.1.1.23
   H2O + L-Histidinol + 2 Nicotinamide adenine dinucleotide → 3 H+ + L-Histidine + 2 Nicotinamide adenine dinucleotide - reduced  (cytosol)
   Genes: hisD [BSU34910]

4. 1-(5-phosphoribosyl)-5-[(5-phosphoribosylamino)methylideneamino)imidazole-4-carboxamide isomerase, EC 5.3.1.16
   1-(5-Phosphoribosyl)-5-[(5-phosphoribosylamino)methylideneamino]imidazole-4-carboxamide → 5-[(5-phospho-1-deoxyribulos-1-ylamino)methylideneamino]-1-(5-phosphoribosyl)imidazole-4-carboxamide  (cytosol)
   Genes: hisA [BSU34880]

5. Phosphoribosylpyrophosphate synthetase, EC 2.7.6.1
   ATP + Alpha-D-Ribose 5-phosphate → AMP + H+ + 5-Phospho-alpha-D-ribose 1-diphosphate  (cytosol)
   Genes: prs [BSU00510]

6. ATP phosphoribosyltransferase, EC 2.4.2.17
   ATP + 5-Phospho-alpha-D-ribose 1-diphosphate → Diphosphate + 1-(5-Phosphoribosyl)-ATP  (cytosol)
   Genes: hisG [BSU34920]

7. Phosphoribosyl-ATP pyrophosphatase, EC 3.6.1.31
   H2O + 1-(5-Phosphoribosyl)-ATP → H+ + Diphosphate + 1-(5-Phosphoribosyl)-AMP  (cytosol)
   Genes: hisIE [BSU34860]

Genes: hisG, hisD, hisK, hisIE, hisA, prs